# Ubiquinone and other terpenoid-quinone biosynthesis - Lacticaseibacillus paracasei LC2W
KEGG pathway lce00130
Organism: Lacticaseibacillus paracasei LC2W (Prokaryotes > Bacteria > Bacilli > Lacticaseibacillus)
The steps and any description are KEGG's general ones. This genome's genes are matched to them by orthology.
Class: Metabolism > Metabolism of cofactors and vitamins

Ubiquinone (UQ), also called coenzyme Q, and plastoquinone (PQ) are electron carriers in oxidative phosphorylation and photosynthesis, respectively. The quinoid nucleus of ubiquinone is derived from the shikimate pathway; 4-hydroxybenzoate is directly formed from chorismate in bacteria, while it can be formed from either chorismate or tyrosine in yeast. The following biosynthesis of terpenoid moiety involves reactions of prenylation, decarboxylation, and three hydroxylations alternating with three methylations. The order of these reactions are somewhat different between bacteria and yeast. Phylloquinone (vitamin K1), menaquinone (vitamin K2), and tocopherol (vitamin E) are fat-soluble vitamins. Phylloquinone is a compound present in all photosynthetic plants serving as a cofactor for photosystem I-mediated electron transport. Menaquinone is an obligatory component of the electron-transfer pathway in bacteria.

## Reactions
1,4-Dihydroxy-2-naphthoate + all-trans-Polyprenyl diphosphate => Demethylmenaquinol. all-trans-Polyprenyl diphosphate + 1,4-Dihydroxy-2-naphthoate <=> Demethylmenaquinol + Diphosphate + CO2 (R10757, EC 2.5.1.74). Catalysed by 1,4-dihydroxy-2-naphthoate polyprenyltransferase: menA (LC2W_2319).

## Compounds on the reference map, across all species
L-Tyrosine; 4-Hydroxybenzoate; p-Coumaroyl-CoA; Chorismate; Geranyl diphosphate; Ubiquinone; Homogentisate; 4-Coumarate; Menaquinone; Isochorismate; 3-(4-Hydroxyphenyl)pyruvate; all-trans-Hexaprenyl diphosphate; Ubiquinone-9; Phylloquinone; alpha-Tocopherol; gamma-Tocopherol; 2-Succinylbenzoate; 4-Hydroxybenzoyl-CoA; 2-Succinylbenzoyl-CoA; Phylloquinol; 1,4-Dihydroxy-2-naphthoate; 3-(4-Hydroxyphenyl)lactate; 3-Nonaprenyl-4-hydroxybenzoate; 4-(beta-D-Glucosyloxy)benzoate; all-trans-Nonaprenyl diphosphate; all-trans-Octaprenyl diphosphate; 3-Hexaprenyl-4,5-dihydroxybenzoate; 3-Hexaprenyl-4-hydroxy-5-methoxybenzoate; Phytyl diphosphate; 2-Hexaprenyl-6-methoxyphenol; 2-Hexaprenyl-6-methoxy-1,4-benzoquinone; 2-Hexaprenyl-3-methyl-6-methoxy-1,4-benzoquinone; 2-Hexaprenyl-3-methyl-5-hydroxy-6-methoxy-1,4-benzoquinone; 2-Polyprenylphenol; 3-Octaprenyl-4-hydroxybenzoate; 2-Octaprenylphenol; 2-Octaprenyl-6-hydroxyphenol; 2-Octaprenyl-6-methoxyphenol; 2-Octaprenyl-6-methoxy-1,4-benzoquinone; 2-Octaprenyl-3-methyl-6-methoxy-1,4-benzoquinone; 2-Octaprenyl-3-methyl-5-hydroxy-6-methoxy-1,4-benzoquinone; (1R,6R)-6-Hydroxy-2-succinylcyclohexa-2,4-diene-1-carboxylate; 2-Demethylmenaquinone; Menaquinol; all-trans-Polyprenyl diphosphate; 4-Hydroxy-3-polyprenylbenzoate; Vitamin K1 epoxide; Spirodilactone; Plastoquinone-9; Geranylhydroquinone; 2-Phytyl-1,4-naphthoquinone; 3-Hexaprenyl-4-hydroxybenzoate; delta-Tocopherol; beta-Tocopherol; 1,4-Dihydroxy-2-naphthoyl-CoA; 2-Methyl-6-phytylquinol; 2,3-Dimethyl-5-phytylquinol; 2-Succinyl-5-enolpyruvyl-6-hydroxy-3-cyclohexene-1-carboxylate; Futalosine; Dehypoxanthine futalosine; Cyclic dehypoxanthine futalosine; 1,4-Dihydroxy-6-naphthoate; Shikonin; all-trans-Decaprenyl diphosphate; 2-Polyprenyl-6-hydroxyphenol; 2-Polyprenyl-6-methoxyphenol; 3,4-Dihydroxy-5-polyprenylbenzoate; 3-Methoxy-4-hydroxy-5-polyprenylbenzoate; 2-Polyprenyl-6-methoxy-1,4-benzoquinone; 2-Polyprenyl-3-methyl-6-methoxy-1,4-benzoquinone; 2-Polyprenyl-3-methyl-5-hydroxy-6-methoxy-1,4-benzoquinone; Ubiquinone-6; Ubiquinone-8; 2-Methyl-6-solanyl-1,4-benzoquinol; Geranyl-hydroxybenzoate; 3''-Hydroxy-geranylhydroquinone; Deoxyshikonin; Dihydroechinofuran; Dihydroshikonofuran; 2,3-Epoxymenaquinone
